Valine, leucine, and isoleucine metabolism in an organism or community that the file does not name
Subsystem of ZS_bin_16_pep (JianfengLiu1/Biohydrogen_GEMs_iMeta), a genome-scale metabolic model of an organism or community that the file does not name. It holds 19 reactions and 11 genes.
The model file names no subsystems; reactions are grouped by the subsystem or pathway that their identifiers have in BiGG, VMH, KEGG or MetaCyc, so a group may be only a fragment of its pathway.

- (S)-3-Hydroxyisobutyryl-CoA + H2O -> 3-Hydroxy-2-methylpropanoate + CoA + H+ in the cytosol. 3-hydroxyisobutyryl-CoA hydrolase (EC 3.1.2.4), encoded by ZS_bin_16_GM000370. MetaNetX MNXR137943.
- 3-Hydroxy-2-methylpropanoate + NAD+ -> H+ + (S)-Methylmalonate semialdehyde + NADH in the cytosol. 3-hydroxyisobutyrate dehydrogenase (EC 1.1.1.35), no gene assigned. MetaNetX MNXR100633.
- 2 Isobutyryl-CoA + O2 -> 2 2-Methylprop-2-enoyl-CoA + 2 H2O in the cytosol. Acyl CoA dehydrogenase  isobutyryl CoA (EC 1.3.99.2), no gene assigned. MetaNetX MNXR95362.
- (R)-2,3-Dihydroxy-3-methylbutanoate -> 3-Methyl-2-oxobutanoate + H2O in the cytosol. Dihydroxy-acid dehydratase (2,3-dihydroxy-3-methylbutanoate) (EC 4.2.1.9), encoded by ZS_bin_16_GM000400. Rhea 24809, 24810; KEGG R04441; MetaNetX MNXR97358.
- 3-Methyl-2-oxobutanoate + Acetyl-CoA + H2O -> 3-Carboxy-3-hydroxy-4-methylpentanoate + CoA + H+ in the cytosol. 2-isopropylmalate synthase (EC 2.3.3.13), encoded by ZS_bin_16_GM000523. Rhea 21524, 21525; KEGG R01213; MetaNetX MNXR100879.
- 2-Isopropylmaleate + H2O <-> 3-Carboxy-3-hydroxy-4-methylpentanoate in the cytosol. 2-isopropylmalate hydratase (EC 4.2.1.33), encoded by ZS_bin_16_GM000777. Rhea 16293, 16294; KEGG R03968; MetaNetX MNXR100826.
- H2O + NAD+ + L-Valine <-> 3-Methyl-2-oxobutanoate + H+ + NADH + Ammonium in the cytosol. Valine dehydrogenase (EC 1.4.1.23, 1.4.1.9), no gene assigned. Rhea 30763, 30764; KEGG R01434; MetaNetX MNXR105183.
- 3-Methyl-2-oxobutanoate + L-Alanine <-> Pyruvate + L-Valine in the cytosol. Valine-pyruvate aminotransferase (EC 2.6.1.66), encoded by ZS_bin_16_GM000220 or ZS_bin_16_GM000847. Rhea 22912, 22913; KEGG R01215; MetaNetX MNXR105217.
- 2-Oxobutanoate + H+ + Pyruvate -> (S)-2-Aceto-2-hydroxybutanoate + CO2 in the cytosol. 2-aceto-2-hydroxybutanoate synthase (EC 2.2.1.6), encoded by ZS_bin_16_GM000191 or ZS_bin_16_GM000588. Rhea 27654, 27655; KEGG R08648; MetaNetX MNXR95260.
- (S)-2-Aceto-2-hydroxybutanoate + H+ + NADPH <-> (R)-2,3-Dihydroxy-3-methylpentanoate + NADP+ in the cytosol. Ketol-acid reductoisomerase (2-Acetolactate) (EC 1.1.1.86), encoded by ZS_bin_16_GM000587. Rhea 13493, 13494; MetaNetX MNXR100902.
- (R)-2,3-Dihydroxy-3-methylpentanoate -> (S)-3-Methyl-2-oxopentanoate + H2O in the cytosol. Dihydroxy-acid dehydratase (2,3-dihydroxy-3-methylpentanoate) (EC 4.2.1.9), encoded by ZS_bin_16_GM000400. Rhea 27694, 27695; KEGG R05070; MetaNetX MNXR97359.
- H+ + 2 Pyruvate -> (S)-2-Acetolactate + CO2 in the cytosol. Acetolactate synthase (EC 2.2.1.6), encoded by ZS_bin_16_GM000191 or ZS_bin_16_GM000588. Rhea 25249, 25250; KEGG R00226; MetaNetX MNXR95271.
- (R)-2,3-Dihydroxy-3-methylbutanoate + NADP+ <-> (S)-2-Acetolactate + H+ + NADPH in the cytosol. Ketol-acid reductoisomerase (2,3-dihydroxy-3-methylbutanoate) (EC 1.1.1.383, 1.1.1.86), encoded by ZS_bin_16_GM000587. Rhea 22068, 22069; KEGG R04439; MetaNetX MNXR97523.
- 3-Carboxy-2-hydroxy-4-methylpentanoate + NAD+ -> 3-Carboxy-4-methyl-2-oxopentanoate + H+ + NADH in the cytosol. 3-isopropylmalate dehydrogenase (EC 1.1.1.85), encoded by ZS_bin_16_GM000240. Rhea 10892, 10893; KEGG R04426; MetaNetX MNXR100878.
- 3-Carboxy-4-methyl-2-oxopentanoate + H+ -> 4-Methyl-2-oxopentanoate + CO2 in the cytosol. 2-Oxo-4-methyl-3-carboxypentanoate decarboxylation (EC 1.1.1.85), spontaneous (no gene). Rhea 25078, 25079; KEGG R01652; MetaNetX MNXR102180.
- 4-Methyl-2-oxopentanoate + L-Glutamate -> 2-Oxoglutarate + L-Leucine in the cytosol. Leucine transaminase (irreversible) (EC 2.6.1.42, 2.6.1.6, 2.6.1.67), no gene assigned. Rhea http://identifiers.org/rhea/18321,http://identifiers.org/rhea/18322,http://identifiers.org/rhea/18323,http://identifiers.org/rhea/18324.
- 3-Carboxy-2-hydroxy-4-methylpentanoate <-> 2-Isopropylmaleate + H2O in the cytosol. 3-isopropylmalate dehydratase (EC 4.2.1.33), encoded by ZS_bin_16_GM000777. Rhea 10676, 10677; KEGG R04001; MetaNetX MNXR100827.
- L-Threonine -> 2-Oxobutanoate + Ammonium in the cytosol. L-threonine deaminase (EC 4.3.1.19), encoded by ZS_bin_16_GM000949. Rhea 22108, 22109; KEGG R00996; MetaNetX MNXR104714.
- 2-Oxobutanoate + Hydroxy ethyl Thiamin diphosphate -> (S)-2-Aceto-2-hydroxybutanoate + Thiamine diphosphate in the cytosol. Isoleucine biosynthesi step i, encoded by ZS_bin_16_GM000191. MetaNetX MNXR105294.

Genes: ZS_bin_16_GM000370, ZS_bin_16_GM000191, ZS_bin_16_GM000588, ZS_bin_16_GM000400, ZS_bin_16_GM000240, ZS_bin_16_GM000777, ZS_bin_16_GM000523, ZS_bin_16_GM000587, ZS_bin_16_GM000949, ZS_bin_16_GM000220, ZS_bin_16_GM000847